Cardiolipin Biosynthesis CL(14:0/14:1(9Z)/16:1(9Z)/26:0) (PW008591)

Organism: Saccharomyces cerevisiae S288C
Source: YMDB

Reactions of these enzymes among the pathway's metabolites:
1. PA(14:0/14:1(9Z)) + Hydrogen Ion + Cytidine triphosphate => Pyrophosphate + CDP-DG(14:0/14:1(9Z)); enzyme: Phosphatidate cytidylyltransferase (CDS1), Phosphatidate cytidylyltransferase, mitochondrial (TAM41)
2. CDP-DG(14:0/14:1(9Z)) + Glycerol 3-phosphate => PGP(16:0/16:0) + Hydrogen Ion + Cytidine monophosphate; enzyme: CDP-diacylglycerol--glycerol-3-phosphate 3-phosphatidyltransferase (PGS1)
3. PGP(16:0/16:0) + water => phosphate + PG(16:0/16:0); enzyme: Phosphatidylglycerophosphatase GEP4, mitochondrial (GEP4)
4. PG(16:0/16:0) + CDP-DG(16:1(9Z)/26:0) => Cytidine monophosphate + Hydrogen Ion + CL(14:0/14:1(9Z)/16:1(9Z)/26:0); enzyme: Cardiolipin synthase (CRD1)
5. CL(14:0/14:1(9Z)/16:1(9Z)/26:0) => 1-MLCL(0:0/14:0/14:1(9Z)/16:1(9Z)); enzyme: Cld1p (N1P9W4)
6. 2-MLCL(14:0/14:1(9Z)/16:1(9Z)/0:0) => CL(14:0/14:1(9Z)/16:1(9Z)/26:0); enzyme: Taz1p (N1NWI7)

Proteins:
Probable 1-acyl-sn-glycerol-3-phosphate acyltransferase (SLC1, YDL052C, P33333); Glycerol-3-phosphate O-acyltransferase 1 (GPT1, YBL011W, P32784); Glycerol-3-phosphate O-acyltransferase 2 (GPT2, YKR067W, P36148); Lysophospholipid acyltransferase (ALE1, YOR175C, Q08548); CDP-diacylglycerol--glycerol-3-phosphate 3-phosphatidyltransferase (PGS1, YCL004W, P25578); Phosphatidate cytidylyltransferase (CDS1, YBR029C, P38221); Cardiolipin synthase (CRD1, YDL142C, Q07560); Lipase 5 (TGL5, YOR081C, Q12043); Lipase 4 (TGL4, YKR089C, P36165); Phosphatidylglycerophosphatase GEP4, mitochondrial (GEP4, YHR100C, P38812); Taz1p (N1NWI7); Cld1p (N1P9W4); Mitochondrial distribution and morphology protein 35 (MDM35, YKL053C-A, O60200); Mitochondrial distribution and morphology protein 10 (MDM10, YAL010C, P18409); Maintenance of mitochondrial morphology protein 1 (MMM1, YLL006W, P41800); Mitochondrial distribution and morphology protein 34 (MDM34, YGL219C, P53083); Phosphatidate cytidylyltransferase, mitochondrial (TAM41, YGR046W, P53230); Protein UPS1, mitochondrial (UPS1, YLR193C, Q05776); Lysophosphatidic acid:oleoyl-CoA acyltransferase 1 (LOA1, YPR139C, Q06508); Mitochondrial distribution and morphology protein 12 (MDM12, YOL009C, Q92328)

Metabolites:
Coenzyme A; Glycerol 3-phosphate; Pyrophosphate; LPA(16:0/0:0); Cytidine triphosphate; Palmityl-CoA; Dihydroxyacetone phosphate; Cytidine monophosphate; NADPH; NADP; hexadec-2-enoyl-CoA; palmitoyl-CoA; hydron; water; phosphate; PA(16:0/16:1(9Z)); CL(14:0/14:1(9Z)/16:1(9Z)/26:0); 1-MLCL(0:0/14:0/14:1(9Z)/16:1(9Z)); 2-MLCL(14:0/14:1(9Z)/16:1(9Z)/0:0); CDP-DG(14:0/14:1(9Z)); CDP-DG(16:1(9Z)/26:0); PA(14:0/14:1(9Z)); PGP(16:0/16:0); PG(16:0/16:0); Glycerone phosphate